One subsystem of Path2Models BMID000000142354, a genome-scale metabolic model of Bacillus thuringiensis Bt407: 42 reactions and 58 genes.
The model assigns no subsystems; reactions are grouped by the KEGG pathway of their KEGG reaction, so a group may be only a fragment of its pathway. Arrows are two-way because the pipeline did not curate directions.

- D-fructofuranose 1,6-bisphosphate(4-) ⇌ D-glyceraldehyde 3-phosphate + glycerone phosphate in the intracellular. D-fructose-1,6-bisphosphate D-glyceraldehyde-3-phosphate-lyase (glycerone-phosphate-forming) (EC 4.1.2.13), encoded by BTB_c55370.
- H(+) + NADH(2-) + 3-phosphonato-D-glyceroyl phosphate(4-) ⇌ D-glyceraldehyde 3-phosphate + NAD(+) + phosphate in the intracellular. D-glyceraldehyde-3-phosphate:NAD+ oxidoreductase (phosphorylating) (EC 1.2.1.12, 1.2.1.13, 1.2.1.59), encoded by BTB_c47340 or BTB_c53300.
- glycerone phosphate ⇌ D-glyceraldehyde 3-phosphate in the intracellular. D-glyceraldehyde-3-phosphate aldose-ketose-isomerase (EC 5.3.1.1), encoded by BTB_c53280.
- H(+) + 3-phosphonato-D-glyceroyl phosphate(4-) + NADPH ⇌ NADP(+) + D-glyceraldehyde 3-phosphate + phosphate in the intracellular. D-glyceraldehyde-3-phosphate:NADP+ oxidoreductase (phosphorylating) (EC 1.2.1.13, 1.2.1.59), encoded by BTB_c47340 or BTB_c53300.
- H(+) + NADPH + acetaldehyde ⇌ ethanol + NADP(+) in the intracellular. Ethanol:NADP+ oxidoreductase (EC 1.1.1.1, 1.1.1.184, 1.1.1.191, 1.1.1.2, 1.1.1.21, 1.1.1.215, 1.1.1.263, 1.1.1.265, 1.1.1.283, 1.1.1.71, 1.1.1.72, 1.1.1.79, 1.1.1.91), encoded by BTB_c22960 or BTB_c45110.
- H(+) + NADH(2-) + acetaldehyde ⇌ ethanol + NAD(+) in the intracellular. ethanol:NAD+ oxidoreductase (EC 1.1.1.1, 1.1.1.6, 1.1.1.71, 1.1.1.78), encoded by BTB_c22960 or BTB_c45110.
- 2 H(+) + 2 ferrocytochrome c + acetaldehyde ⇌ 2 ferricytochrome c + ethanol in the intracellular. ethanol:cytochrome c oxidoreductase (EC 1.1.2.8), encoded by BTB_c22960 or BTB_c45110.
- 2 H(+) + 2 a reduced cytochrome cL + acetaldehyde ⇌ ethanol + 2 Cytochrome cL in the intracellular. ethanol:cytochrome c oxidoreductase (EC 1.1.2.7), encoded by BTB_c22960 or BTB_c45110.
- H(+) + NADH(2-) + pyruvate ⇌ (S)-lactate + NAD(+) in the intracellular. (S)-Lactate:NAD+ oxidoreductase (EC 1.1.1.27), encoded by BTB_c19920 or BTB_c50330 or BTB_c52230.
- H(+) + NADH(2-) + Enzyme N6-(lipoyl)lysine ⇌ dihydrolipoylprotein + NAD(+) in the intracellular. enzyme N6-(dihydrolipoyl)lysine:NAD+ oxidoreductase (EC 1.8.1.4), encoded by BTB_c28900 or BTB_c41030 or BTB_c43040 or BTB_c13050 or BTB_c13060 or BTB_c38460 or BTB_c38470 or BTB_c43010 or BTB_c43020 or BTB_c43030 or BTB_c28910 or BTB_c28920 or BTB_c28930 or BTB_c41040 or BTB_c41050 or BTB_c41060.
- dihydrolipoylprotein + acetyl-CoA(4-) ⇌ CoA + [Dihydrolipoyllysine-residue acetyltransferase] S-acetyldihydrolipoyllysine in the intracellular. acetyl-CoA:enzyme N6-(dihydrolipoyl)lysine S-acetyltransferase (EC 2.3.1.12), encoded by BTB_c28910 or BTB_c41040 or BTB_c28900 or BTB_c28920 or BTB_c28930 or BTB_c41030 or BTB_c41050 or BTB_c41060 or BTB_c43040.
- H(+) + [Dihydrolipoyllysine-residue acetyltransferase] S-acetyldihydrolipoyllysine + Thiamine diphosphate ⇌ 2-Hydroxyethyl-ThPP + Enzyme N6-(lipoyl)lysine in the intracellular. R03270 (EC 1.2.4.1), encoded by BTB_c28920 or BTB_c28930 or BTB_c41050 or BTB_c41060 or BTB_c28900 or BTB_c28910 or BTB_c41030 or BTB_c41040 or BTB_c43040.
- H(+) + H(+) + pyruvate + Thiamine diphosphate ⇌ CO(2) + 2-Hydroxyethyl-ThPP in the intracellular. pyruvate:thiamin diphosphate acetaldehydetransferase (decarboxylating) (EC 1.2.4.1, 2.2.1.6, 4.1.1.1), encoded by BTB_c28920 or BTB_c28930 or BTB_c41050 or BTB_c41060 or BTB_c09510 or BTB_c14390 or BTB_c14400 or BTB_c18280 or BTB_c18290 or BTB_c28900 or BTB_c28910 or BTB_c41030 or BTB_c41040 or BTB_c43040.
- CO(2) + ADP + phosphoenolpyruvate ⇌ ATP + oxaloacetate in the intracellular. ATP:oxaloacetate carboxy-lyase (transphosphorylating;phosphoenolpyruvate-forming) (EC 4.1.1.49), encoded by BTB_c49200.
- H(+) + oxaloacetate + GTP ⇌ CO(2) + GDP(2-) + phosphoenolpyruvate in the intracellular. GTP:oxaloacetate carboxy-lyase (adding GTP;phosphoenolpyruvate-forming) (EC 4.1.1.32), encoded by BTB_c49200.
- H(+) + CO(2) + reduced ferredoxin + acetyl-CoA(4-) ⇌ CoA + oxidized ferredoxin + pyruvate in the intracellular. pyruvate:ferredoxin 2-oxidoreductase (CoA-acetylating) (EC 1.2.7.-, 1.2.7.1), encoded by BTB_c05050 or BTB_c28900 or BTB_c28910 or BTB_c28920 or BTB_c28930 or BTB_c41030 or BTB_c41040 or BTB_c41050 or BTB_c41060 or BTB_c43040.
- pyruvate + ATP ⇌ H(+) + ADP + phosphoenolpyruvate in the intracellular. ATP:pyruvate 2-O-phosphotransferase (EC 2.7.1.40), encoded by BTB_c33810 or BTB_c47500 or BTB_c15560.
- H2O + phosphoenolpyruvate ⇌ 2-phospho-D-glycerate in the intracellular. 2-phospho-D-glycerate hydro-lyase (phosphoenolpyruvate-forming) (EC 4.2.1.11), encoded by BTB_c53260.
- 3-phospho-D-glycerate ⇌ 2-phospho-D-glycerate in the intracellular. 2-Phospho-D-glycerate 2,3-phosphomutase (EC 5.4.2.1, 5.4.2.4), encoded by BTB_c17380 or BTB_c20990 or BTB_c21320 or BTB_c25130 or BTB_c35460 or BTB_c38190 or BTB_c51950 or BTB_c53270.
- H(+) + CO(2) + phosphoenolpyruvate + IDP ⇌ ITP(3-) + oxaloacetate in the intracellular. ITP:oxaloacetate carboxy-lyase (adding ITP; phosphoenolpyruvate-forming) (EC 4.1.1.32, 4.1.1.49), encoded by BTB_c49200.
- H(+) + D-fructofuranose 1,6-bisphosphate(4-) + ADP ⇌ ATP + beta-D-fructofuranose 6-phosphate(2-) in the intracellular. ATP:D-fructose-6-phosphate 1-phosphotransferase (EC 2.7.1.11), encoded by BTB_c47510 or BTB_c51860 or BTB_c55350.
- H2O + D-fructofuranose 1,6-bisphosphate(4-) ⇌ beta-D-fructofuranose 6-phosphate(2-) + phosphate in the intracellular. D-Fructose-1,6-bisphosphate 1-phosphohydrolase (EC 3.1.3.11), encoded by BTB_c51860 or BTB_c55350 or BTB_c47510.
- beta-D-fructofuranose 6-phosphate(2-) ⇌ alpha-D-glucose 6-phosphate(2-) in the intracellular. alpha-D-Glucose 6-phosphate ketol-isomerase (EC 5.3.1.9), encoded by BTB_c50620.
- 2 H(+) + alpha-D-glucose 6-phosphate(2-) + Protein histidine ⇌ D-glucopyranose + Protein N(pi)-phospho-L-histidine in the intracellular. Protein-N(pai)-phosphohistidine:sugar N(pai)-phosphotransferase (EC 2.7.1.69), encoded by BTB_c04300 or BTB_c55210.
- 2 H(+) + arbutin 6-phosphate + Protein histidine ⇌ hydroquinone O-beta-D-glucopyranoside + Protein N(pi)-phospho-L-histidine in the intracellular. Protein-N(pai)-phosphohistidine:sugar N(pai)-phosphotransferase (EC 2.7.1.69), encoded by BTB_c55210.
- 2 H(+) + salicin-6-phosphate + Protein histidine ⇌ salicin + Protein N(pi)-phospho-L-histidine in the intracellular. Protein-N(pai)-phosphohistidine:sugar N(pai)-phosphotransferase (EC 2.7.1.69), encoded by BTB_c55210.
- alpha-D-glucose 6-phosphate(2-) ⇌ alpha-D-glucose 1-phosphate(2-) in the intracellular. alpha-D-Glucose 1-phosphate 1,6-phosphomutase (EC 5.4.2.10, 5.4.2.2, 5.4.2.5, 5.4.2.6, 5.4.2.8), encoded by BTB_c50830.
- alpha-D-glucose 6-phosphate(2-) ⇌ beta-D-glucose 6-phosphate(2-) in the intracellular. alpha-D-Glucose 6-phosphate ketol-isomerase (EC 5.1.3.15, 5.3.1.9), encoded by BTB_c50620.
- beta-D-fructofuranose 6-phosphate(2-) ⇌ beta-D-glucose 6-phosphate(2-) in the intracellular. D-glucose-6-phosphate aldose-ketose-isomerase (EC 5.3.1.9), encoded by BTB_c50620.
- H(+) + beta-D-glucose 6-phosphate(2-) + ADP ⇌ beta-D-glucose + ATP in the intracellular. ATP:beta-D-glucose 6-phosphotransferase (EC 2.7.1.1, 2.7.1.2), encoded by BTB_c44060.
- beta-D-glucose + an oligophosphate ⇌ an oligophosphate + beta-D-glucose 6-phosphate(2-) in the intracellular. Polyphosphate:D-glucose 6-phosphotransferase (EC 2.7.1.63), encoded by BTB_c44060.
- an oligophosphate + alpha-D-glucose ⇌ an oligophosphate + alpha-D-glucose 6-phosphate(2-) in the intracellular. Polyphosphate:D-glucose 6-phosphotransferase (EC 2.7.1.63), encoded by BTB_c44060.
- H(+) + alpha-D-glucose 6-phosphate(2-) + ADP ⇌ ATP + alpha-D-glucose in the intracellular. ATP:alpha-D-glucose 6-phosphotransferase (EC 2.7.1.1, 2.7.1.2), encoded by BTB_c44060.
- H2O + alpha-D-glucose 6-phosphate(2-) ⇌ phosphate + alpha-D-glucose in the intracellular. alpha-D-Glucose 6-phosphate phosphohydrolase (EC 3.1.3.9), encoded by BTB_c44060.
- H(+) + AMP + alpha-D-glucose 6-phosphate(2-) ⇌ ADP + alpha-D-glucose in the intracellular. ADP:D-glucose 6-phosphotransferase (EC 2.7.1.147), encoded by BTB_c44060.
- H2O + arbutin 6-phosphate ⇌ hydroquinone + beta-D-glucose 6-phosphate(2-) in the intracellular. Arbutin 6-phosphate glucohydrolase (EC 3.2.1.86), encoded by BTB_c38330 or BTB_c53980.
- H2O + salicin-6-phosphate ⇌ salicyl alcohol + beta-D-glucose 6-phosphate(2-) in the intracellular. Salicin 6-phosphate glucohydrolase (EC 3.2.1.86), encoded by BTB_c38330 or BTB_c53980.
- H(+) + AMP + beta-D-glucose 6-phosphate(2-) ⇌ beta-D-glucose + ADP in the intracellular. ADP:D-glucose 6-phosphotransferase (EC 2.7.1.147), encoded by BTB_c44060.
- H(+) + AMP + D-fructofuranose 1,6-bisphosphate(4-) ⇌ ADP + beta-D-fructofuranose 6-phosphate(2-) in the intracellular. ADP:D-fructose-6-phosphate 1-phosphotransferase (EC 2.7.1.146), encoded by BTB_c47510 or BTB_c51860 or BTB_c55350.
- 3-phosphonato-D-glyceroyl phosphate(4-) + ADP ⇌ 3-phospho-D-glycerate + ATP in the intracellular. ATP:3-phospho-D-glycerate 1-phosphotransferase (EC 2.7.2.3), encoded by BTB_c53290.
- diphosphate(3-) + AMP + acetyl-CoA(4-) ⇌ CoA + acetate + ATP in the intracellular. Acetate:CoA ligase (AMP-forming) (EC 6.2.1.1), encoded by BTB_c25920 or BTB_c47980 or BTB_c48160.
- CoA + acetate + ATP ⇌ acetyl-CoA(4-) + ADP + phosphate in the intracellular. Acetate:CoA ligase (ADP-forming) (EC 6.2.1.13), encoded by BTB_c25920 or BTB_c47980 or BTB_c48160.

Genes: BTB_c55370, BTB_c22960, BTB_c45110, BTB_c28920, BTB_c28930, BTB_c41050, BTB_c41060, BTB_c09510, BTB_c14390, BTB_c14400, BTB_c18280, BTB_c18290, BTB_c28900, BTB_c28910, BTB_c41030, BTB_c41040, BTB_c43040, BTB_c19920, BTB_c50330, BTB_c52230, BTB_c33810, BTB_c47500, BTB_c15560, BTB_c53260, BTB_c17380, BTB_c20990, BTB_c21320, BTB_c25130, BTB_c35460, BTB_c38190, BTB_c51950, BTB_c53270, BTB_c47340, BTB_c53300, BTB_c53280, BTB_c47510, BTB_c51860, BTB_c55350, BTB_c04300, BTB_c55210, BTB_c50620, BTB_c50830, BTB_c44060, BTB_c13050, BTB_c13060, BTB_c38460, BTB_c38470, BTB_c43010, BTB_c43020, BTB_c43030, BTB_c53290, BTB_c38330, BTB_c53980, BTB_c49200, BTB_c25920, BTB_c47980, BTB_c48160, BTB_c05050

Subsystem: Glycolysis / Gluconeogenesis